ARGSYN-SUCC-PWY in Hyphomicrobium nitrativorans
Subsystem of Hyphomicrobium-nitrativorans (paromita98/RECONSTRUCTION-OF-GENOME-SCALE-METABOLIC-MODEL), a genome-scale metabolic model of Hyphomicrobium nitrativorans. It holds 5 reactions and 5 genes.

- H2O + 2 ATP + L-Glutamine + H2CO3 -> 2 H+ + 2 ADP + Phosphate + L-Glutamate + Carbamoylphosphate in the cytosol. hydrogen-carbonate:L-glutamine amido-ligase (ADP-forming, carbamate-phosphorylating) (EC 6.3.5.5, 2.7.2.9), encoded by NC_022997_1_2199695_2200861 and NC_022997_1_2202576_2205911.
- 2-Oxoglutarate + N2-Succinyl-L-ornithine <-> L-Glutamate + N-Succinyl-L-glutamate 5-semialdehyde in the cytosol. N2-succinyl-L-ornithine:2-oxoglutarate 5-aminotransferase (EC 2.6.1.81), encoded by NC_022997_1_171192_170032.
- ATP + L-Aspartate + Citrulline -> 2 H+ + AMP + PPi + L-Argininosuccinate in the cytosol. L-Citrulline:L-aspartate ligase (AMP-forming) (EC 6.3.4.5), encoded by NC_022997_1_233030_234202.
- L-Argininosuccinate <-> Fumarate + L-Arginine in the cytosol. 2-(Nomega-L-arginino)succinate arginine-lyase (fumarate-forming) (EC 4.3.2.1), encoded by NC_022997_1_471721_473121.
- NH3 + 2 ATP + H2CO3 -> 2 H+ + 2 ADP + Phosphate + Carbamoylphosphate in the cytosol. rxn07456 (EC 6.3.5.5, 2.7.2.9), encoded by NC_022997_1_2199695_2200861 and NC_022997_1_2202576_2205911.

Genes: NC_022997_1_2199695_2200861, NC_022997_1_2202576_2205911, NC_022997_1_471721_473121, NC_022997_1_233030_234202, NC_022997_1_171192_170032